Glutamate metabolism in an organism or community that the file does not name
Subsystem of NT5020 (franciscozorrilla/melanie_screen_GEMs), a genome-scale metabolic model of an organism or community that the file does not name. It holds 5 reactions and 5 genes.
The model file names no subsystems; reactions are grouped by the subsystem or pathway that their identifiers have in BiGG, VMH, KEGG or MetaCyc, so a group may be only a fragment of its pathway.

- L-Glutamine + H2O => L-Glutamate + Ammonium in the periplasm. Glutaminase (EC 6.3.5.5), encoded by NC_014371_1_240.
- ATP + L-Glutamate + Ammonium => ADP + L-Glutamine + H+ + Phosphate in the cytosol. Glutamine synthetase (EC 6.3.1.2), encoded by NC_014370_1_230 or NC_014370_1_542.
- L-Glutamine + H2O => L-Glutamate + Ammonium in the cytosol. Glutaminase (EC 6.3.5.5), encoded by NC_014370_1_20.
- L-Glutamate + H2O + NAD+ => 2-Oxoglutarate + H+ + NADH + Ammonium in the cytosol. Glutamate dehydrogenase  NAD (EC 1.4.1.4), encoded by NC_014370_1_601.
- L-Glutamate + H2O + NADP+ <=> 2-Oxoglutarate + H+ + NADPH + Ammonium in the cytosol. Glutamate dehydrogenase (NADP) (EC 1.4.1.4), encoded by NC_014370_1_601.